Pathway: Benzoate degradation - Shewanella sp. W3-18-1
KEGG pathway shw00362
Organism: Shewanella sp. W3-18-1 (Prokaryotes > Bacteria > other Gammaproteobacteria > Shewanella)
Genes are placed on KEGG's reference pathway by orthology. The organism may not use every step.
Class: Metabolism > Xenobiotics biodegradation and metabolism

Reactions
- 3-Oxoadipyl-CoA => Succinyl-CoA + Acetyl-CoA. Succinyl-CoA + Acetyl-CoA <=> CoA + 3-Oxoadipyl-CoA (R00829, EC 2.3.1.16). Catalysed by acetyl-CoA acyltransferase: Sputw3181_1548, Sputw3181_0012.
- 3-Hydroxypimeloyl-CoA => 3-Oxopimeloyl-CoA. 3-Hydroxypimeloyl-CoA + NAD+ <=> 3-Oxopimeloyl-CoA + NADH + H+ (R05305, EC 1.1.1.35). Catalysed by 3-hydroxyacyl-CoA dehydrogenase / enoyl-CoA hydratase / 3-hydroxybutyryl-CoA epimerase: Sputw3181_1549; 3-hydroxyacyl-CoA dehydrogenase / enoyl-CoA hydratase / 3-hydroxybutyryl-CoA epimerase / enoyl-CoA isomerase: Sputw3181_0013.
- 3-Oxopimeloyl-CoA => Glutaryl-CoA. 3-Oxopimeloyl-CoA + CoA <=> Glutaryl-CoA + Acetyl-CoA (R05586, EC 2.3.1.16). Catalysed by acetyl-CoA acyltransferase: Sputw3181_1548, Sputw3181_0012.
- Crotonoyl-CoA => (S)-3-Hydroxybutanoyl-CoA. (S)-3-Hydroxybutanoyl-CoA <=> Crotonoyl-CoA + H2O (R03026, EC 4.2.1.17). Catalysed by 3-hydroxyacyl-CoA dehydrogenase / enoyl-CoA hydratase / 3-hydroxybutyryl-CoA epimerase: Sputw3181_1549; 3-hydroxyacyl-CoA dehydrogenase / enoyl-CoA hydratase / 3-hydroxybutyryl-CoA epimerase / enoyl-CoA isomerase: Sputw3181_0013.
- Acetoacetyl-CoA => Acetyl-CoA. 2 Acetyl-CoA <=> CoA + Acetoacetyl-CoA (R00238, EC 2.3.1.16, 2.3.1.9). Catalysed by acetyl-CoA C-acetyltransferase: Sputw3181_2704; acetyl-CoA acyltransferase: Sputw3181_1548, Sputw3181_0012.
- Glutaconyl-1-CoA => Crotonoyl-CoA. Glutaconyl-1-CoA <=> Crotonoyl-CoA + CO2 (R03028, EC 1.3.8.6, 7.2.4.5). Catalysed by carboxybiotin decarboxylase: Sputw3181_3134.

Compounds on the reference map, across all species
Pyruvate; Acetyl-CoA; Oxaloacetate; Acetaldehyde; Catechol; Succinyl-CoA; Phenol; 4-Hydroxybenzoate; Benzoate; 2,3-Dihydroxybenzoate; 3,4-Dihydroxybenzoate; Acetoacetyl-CoA; Benzoyl-CoA; Glutaryl-CoA; Hydroquinone; 3-Hydroxybenzoate; 2-Hydroxy-2,4-pentadienoate; 2,5-Dihydroxybenzoate; 2-Hydroxymuconate semialdehyde; 3-Oxoadipate; Crotonoyl-CoA; Pimeloyl-CoA; (S)-3-Hydroxybutanoyl-CoA; 3-Carboxy-cis,cis-muconate; 2-Carboxy-2,5-dihydro-5-oxofuran-2-acetate; Benzene; Resorcinol; 2-Maleylacetate; 3-Oxoadipyl-CoA; Glutaconyl-1-CoA; cis,cis-Muconate; 2-Hydroxymuconate; 4-Methoxybenzoate; Benzene-1,2,4-triol; 4-Hydroxybenzoyl-CoA; gamma-Oxalocrotonate; 2-Oxo-2,3-dihydrofuran-5-acetate; 4-Hydroxy-2-oxopentanoate; 2-Pyrone-4,6-dicarboxylate; 3-Hydroxy-cis,cis-muconate; cis-1,2-Dihydrobenzene-1,2-diol; 4-Carboxy-4-hydroxy-2-oxoadipate; (1E,3E)-4-Hydroxybuta-1,3-diene-1,2,4-tricarboxylate; (1E)-4-Oxobut-1-ene-1,2,4-tricarboxylate; 3-Carboxy-2-hydroxymuconate semialdehyde; 4-Carboxy-2-hydroxymuconate semialdehyde; 3-Carboxy-2,5-dihydro-5-oxofuran-2-acetate; 2-Hydroxy-2-hydropyrone-4,6-dicarboxylate; Parapyruvate; 4-Methylene-2-oxoglutarate; (1R,6S)-1,6-Dihydroxycyclohexa-2,4-diene-1-carboxylate; Cyclohexa-1,5-diene-1-carbonyl-CoA; 2-Aminobenzenesulfonate; 3-Sulfocatechol; 3-Hydroxypimeloyl-CoA; 3-Oxopimeloyl-CoA; 6-Carboxyhex-2-enoyl-CoA; 6-Hydroxycyclohex-1-ene-1-carbonyl-CoA; Cyclohexa-2,5-diene-1-carbonyl-CoA; Cyclohexa-1,4-diene-1-carbonyl-CoA; Cyclohex-1-ene-1-carbonyl-CoA; 2-Hydroxycyclohexane-1-carbonyl-CoA; 2-Oxocyclohexane-1-carbonyl-CoA; 6-Oxocyclohex-1-ene-1-carbonyl-CoA; Cyclohexane-1-carboxylate; Cyclohexane-1-carbonyl-CoA; 5-Carboxy-2-pentenoyl-CoA; (S)-5-Oxo-2,5-dihydrofuran-2-acetate; 3,4-Didehydroadipyl-CoA; 3,4-Didehydroadipyl-CoA semialdehyde; 2,3-Epoxy-2,3-dihydrobenzoyl-CoA; 2,6-Dihydroxybenzoate

Related pathways
- Glycolysis / Gluconeogenesis; Citrate cycle (TCA cycle); Tyrosine metabolism; Phenylalanine metabolism; Chlorocyclohexane and chlorobenzene degradation; Aminobenzoate degradation; Folate biosynthesis
